One subsystem of SRR9275304.asm1 (Gibbons-Lab/2021_microbiome_course_data), a genome-scale metabolic model of an organism or community that the file does not name: 3 reactions and 4 genes.
The model file names no subsystems; reactions are grouped by the subsystem or pathway that their identifiers have in BiGG, VMH, KEGG or MetaCyc, so a group may be only a fragment of its pathway.

reaction | equation | compartment | EC | gene rule | PMID
L-aminoadipate-semialdehyde dehydrogenase (NADH) | L 2 Aminoadipate 6 semialdehyde + H2O + NAD+ => L 2 Aminoadipate + 2 H+ + NADH | cytosol | 1.2.1.31 | - | -
2 aminoadipate transaminase | 2 Oxoadipate + L-Glutamate <=> L 2 Aminoadipate + 2-Oxoglutarate | cytosol | 2.6.1.39 | k141_37_17 or k141_38_12 or k141_54_50 | -
Glutaryl-CoA synthetase | ATP + CoA + Glutarate => ADP + Glutaryl-CoA mitochondria + Phosphate | cytosol | 6.2.1.6 | k141_36_31 | -

Genes: k141_37_17, k141_38_12, k141_54_50, k141_36_31

Subsystem: Lysine metabolism